EColiCore2 (ECC2) (SystemsBioinformatics/ecmtool): Valine, leucine, and isoleucine metabolism
Organism: an organism or community that the file does not name
16 reactions.
The model file names no subsystems; reactions are grouped by the subsystem or pathway that their identifiers have in BiGG, VMH, KEGG or MetaCyc, so a group may be only a fragment of its pathway.

1. Dihydroxy-acid dehydratase (2,3-dihydroxy-3-methylbutanoate), EC 4.2.1.9
   (R)-2,3-Dihydroxy-3-methylbutanoate -> 3-Methyl-2-oxobutanoate + H2O  (cytosol)

2. 2-isopropylmalate synthase, EC 2.3.3.13
   3-Methyl-2-oxobutanoate + Acetyl-CoA + H2O -> 3-Carboxy-3-hydroxy-4-methylpentanoate + CoenzymeA + H+  (cytosol)

3. 2-isopropylmalate hydratase, EC 4.2.1.33
   2-Isopropylmaleate + H2O <-> 3-Carboxy-3-hydroxy-4-methylpentanoate  (cytosol)

4. Valine transaminase, EC 2.6.1.42, 2.6.1.6
   2-Oxoglutarate + L-Valine <-> 3-Methyl-2-oxobutanoate + L-Glutamate  (cytosol)

5. Valine-pyruvate aminotransferase, EC 2.6.1.66
   3-Methyl-2-oxobutanoate + L-Alanine <-> Pyruvate + L-Valine  (cytosol)

6. 2-aceto-2-hydroxybutanoate synthase, EC 2.2.1.6
   2-Oxobutanoate + H+ + Pyruvate -> (S)-2-Aceto-2-hydroxybutanoate + CO2  (cytosol)

7. Ketol-acid reductoisomerase (2-Acetolactate), EC 1.1.1.86
   (S)-2-Aceto-2-hydroxybutanoate + H+ + Nicotinamideadeninedinucleotidephosphate-reduced <-> (R)-2,3-Dihydroxy-3-methylpentanoate + Nicotinamideadeninedinucleotidephosphate  (cytosol)

8. Dihydroxy-acid dehydratase (2,3-dihydroxy-3-methylpentanoate), EC 4.2.1.9
   (R)-2,3-Dihydroxy-3-methylpentanoate -> (S)-3-Methyl-2-oxopentanoate + H2O  (cytosol)

9. Isoleucine transaminase, EC 2.6.1.42
   2-Oxoglutarate + L-Isoleucine <-> (S)-3-Methyl-2-oxopentanoate + L-Glutamate  (cytosol)

10. Leucine transaminase (irreversible), EC 2.6.1.42, 2.6.1.6, 2.6.1.67
   4-Methyl-2-oxopentanoate + L-Glutamate -> 2-Oxoglutarate + L-Leucine  (cytosol)

11. Ketol-acid reductoisomerase (2,3-dihydroxy-3-methylbutanoate), EC 1.1.1.383, 1.1.1.86
   (R)-2,3-Dihydroxy-3-methylbutanoate + Nicotinamideadeninedinucleotidephosphate <-> (S)-2-Acetolactate + H+ + Nicotinamideadeninedinucleotidephosphate-reduced  (cytosol)

12. Acetolactate synthase, EC 2.2.1.6
   H+ + 2 Pyruvate -> (S)-2-Acetolactate + CO2  (cytosol)

13. 3-isopropylmalate dehydrogenase, EC 1.1.1.85
   3-Carboxy-2-hydroxy-4-methylpentanoate + Nicotinamideadeninedinucleotide -> 3-Carboxy-4-methyl-2-oxopentanoate + H+ + Nicotinamideadeninedinucleotide-reduced  (cytosol)

14. 2-Oxo-4-methyl-3-carboxypentanoate decarboxylation, EC 1.1.1.85
   3-Carboxy-4-methyl-2-oxopentanoate + H+ -> 4-Methyl-2-oxopentanoate + CO2  (cytosol)

15. 3-isopropylmalate dehydratase, EC 4.2.1.33
   3-Carboxy-2-hydroxy-4-methylpentanoate <-> 2-Isopropylmaleate + H2O  (cytosol)

16. L-threonine deaminase, EC 4.3.1.19
   L-Threonine -> 2-Oxobutanoate + Ammonium  (cytosol)